One carbon pool by folate in an organism or community that the file does not name
Subsystem of Model Exported from COBRA Toolbox (jensenlab/BacterAI), a genome-scale metabolic model of an organism or community that the file does not name. It holds 12 reactions and 6 genes.
The model file names no subsystems; reactions are grouped by the subsystem or pathway that their identifiers have in BiGG, VMH, KEGG or MetaCyc, so a group may be only a fragment of its pathway.

- NADPH + H+ + Folate -> NADP + Dihydrofolate in the cytosol. Dihydrofolate:NADP+ oxidoreductase (EC 1.5.1.3), encoded by SMU_947.
- NADPH + H+ + Dihydrofolate -> NADP + Tetrahydrofolate in the cytosol. 5,6,7,8-Tetrahydrofolate:NADP+ oxidoreductase (EC 1.5.1.3), encoded by SMU_947.
- ATP + Formate + Tetrahydrofolate -> ADP + Phosphate + 10-Formyltetrahydrofolate in the cytosol. Formate:tetrahydrofolate ligase (ADP-forming) (EC 6.3.4.3), encoded by SMU_1073.
- H+ + 10-Formyltetrahydrofolate -> H2O + 5-10-Methenyltetrahydrofolate in the cytosol. 5,10-Methenyltetrahydrofolate 5-hydrolase(decyclizing) (EC 3.5.4.9), encoded by SMU_572.
- NADPH + 5-10-Methenyltetrahydrofolate <-> NADP + 5-10-Methylenetetrahydrofolate in the cytosol. 5,10-methylenetetrahydrofolate:NADP+ oxidoreductase (EC 1.5.1.5), encoded by SMU_572.
- NADPH + H+ + 5-10-Methylenetetrahydrofolate -> NADP + 5-Methyltetrahydrofolate in the cytosol. 5-methyltetrahydrofolate:NADP+ oxidoreductase (EC 1.5.1.20), encoded by SMU_874.
- 10-Formyltetrahydrofolate + L-Methionyl-tRNA -> H+ + Tetrahydrofolate + N-Formylmethionyl-tRNA in the cytosol. 10-Formyltetrahydrofolate:L-methionyl-tRNA N-formyltransferase (EC 2.1.2.9), encoded by SMU_481.
- ATP + Formate + Tetrahydropteroyltri-L-glutamate -> ADP + Phosphate + 10-Formyltetrahydrofolylpolyglutamate|10-Formyl-THF-polyglutamate in the cytosol. Formate:tetrahydrofolate ligase (ADP-forming) (EC 6.3.4.3), encoded by SMU_1073.
- H+ + 10-Formyltetrahydrofolylpolyglutamate|10-Formyl-THF-polyglutamate -> H2O + 5,10-methenyltetrahydrofolate polyglutamate in the cytosol. 5,10-Methenyltetrahydrofolate 5-hydrolase(decyclizing) (EC 3.5.4.9), encoded by SMU_572.
- NADPH + 5,10-methenyltetrahydrofolate polyglutamate -> NADP + 5,10-Methylenetetrahydrofolate-polyglutamate in the cytosol. 5,10-methylenetetrahydrofolate:NADP+ oxidoreductase (EC 1.5.1.5), encoded by SMU_572. Closed in the default model.
- NADPH + H+ + 5,10-Methylenetetrahydrofolate-polyglutamate -> NADP + 5-Methyltetrahydropteroyltri-L-glutamate in the cytosol. 5-methyltetrahydrofolate:NADP+ oxidoreductase (EC 1.5.1.20), encoded by SMU_874.
- ATP + 5-Formyltetrahydrofolate -> ADP + Phosphate + 5-10-Methenyltetrahydrofolate in the cytosol. 5-Formyltetrahydrofolate cyclo-ligase (ADP-forming) (EC 6.3.3.2), encoded by SMU_320.

Genes: SMU_947, SMU_1073, SMU_572, SMU_874, SMU_320, SMU_481